A KEGG organism pathway
Organism: Burkholderiales bacterium GJ-E10 (Prokaryotes > Bacteria > Betaproteobacteria > unclassified Burkholderiales)
The steps and any description are KEGG's general ones. This genome's genes are matched to them by orthology.

## Reaction sequence 1 (genes listed for only part of it)
(1) Sulfur-carrier protein => Adenylyl-[sulfur-carrier protein]. Reaction R07459. No gene is listed for this step.
(2) Adenylyl-[sulfur-carrier protein] => Thiocarboxy-[sulfur-carrier protein]. Reaction R07461. No gene is listed for this step.
(3) New starting compound: L-Tyrosine => Iminoglycine. Reaction R10246. No gene is listed for this step.
(4) 1-Deoxy-D-xylulose 5-phosphate + Iminoglycine + Thiocarboxy-[sulfur-carrier protein] => 2-[(2R,5Z)-2-Carboxy-4-methylthiazol-5(2H)-ylidene]ethyl phosphate. 1-Deoxy-D-xylulose 5-phosphate + Iminoglycine + Thiocarboxy-[sulfur-carrier protein] <=> 2-[(2R,5Z)-2-Carboxy-4-methylthiazol-5(2H)-ylidene]ethyl phosphate + Sulfur-carrier protein + 2 H2O (R10247, EC 2.8.1.10). Catalysed by thiazole synthase: E1O_13150.
(5) 2-[(2R,5Z)-2-Carboxy-4-methylthiazol-5(2H)-ylidene]ethyl phosphate => 2-(2-Carboxy-4-methylthiazol-5-yl)ethyl phosphate. Reaction R09977. No gene is listed for this step.
(6) New starting compound: Aminoimidazole ribotide => 4-Amino-2-methyl-5-(phosphooxymethyl)pyrimidine. Aminoimidazole ribotide + S-Adenosyl-L-methionine <=> 4-Amino-2-methyl-5-(phosphooxymethyl)pyrimidine + 5'-Deoxyadenosine + L-Methionine + Formate + CO (R03472, EC 4.1.99.17). Catalysed by phosphomethylpyrimidine synthase: E1O_13120.
(7) 4-Amino-2-methyl-5-(phosphooxymethyl)pyrimidine => 4-Amino-5-hydroxymethyl-2-methylpyrimidine diphosphate. ATP + 4-Amino-2-methyl-5-(phosphooxymethyl)pyrimidine <=> ADP + 4-Amino-5-hydroxymethyl-2-methylpyrimidine diphosphate (R04509, EC 2.7.4.7). Catalysed by hydroxymethylpyrimidine kinase / phosphomethylpyrimidine kinase / thiamine-phosphate diphosphorylase: E1O_09610.
(8) 4-Amino-5-hydroxymethyl-2-methylpyrimidine diphosphate + 2-(2-Carboxy-4-methylthiazol-5-yl)ethyl phosphate => Thiamin monophosphate. 4-Amino-5-hydroxymethyl-2-methylpyrimidine diphosphate + 2-(2-Carboxy-4-methylthiazol-5-yl)ethyl phosphate <=> Thiamin monophosphate + Diphosphate + CO2 (R10712, EC 2.5.1.3). Catalysed by hydroxymethylpyrimidine kinase / phosphomethylpyrimidine kinase / thiamine-phosphate diphosphorylase: E1O_09610.
(9) Thiamin monophosphate => Thiamin diphosphate. ATP + Thiamin monophosphate <=> ADP + Thiamin diphosphate (R00617, EC 2.7.4.16). Catalysed by thiamine-monophosphate kinase: E1O_22190.

## Reaction sequence 2 (genes listed for only part of it)
(1) 5-(2-Hydroxyethyl)-4-methylthiazole => 4-Methyl-5-(2-phosphooxyethyl)thiazole. Reaction R04448. No gene is listed for this step.
(2) New starting compound: 4-Amino-5-hydroxymethyl-2-methylpyrimidine => 4-Amino-2-methyl-5-(phosphooxymethyl)pyrimidine. ATP + 4-Amino-5-hydroxymethyl-2-methylpyrimidine <=> ADP + 4-Amino-2-methyl-5-(phosphooxymethyl)pyrimidine (R03471, EC 2.7.1.49). Catalysed by hydroxymethylpyrimidine kinase / phosphomethylpyrimidine kinase / thiamine-phosphate diphosphorylase: E1O_09610.
(3) 4-Amino-2-methyl-5-(phosphooxymethyl)pyrimidine => 4-Amino-5-hydroxymethyl-2-methylpyrimidine diphosphate. Reaction R04509 (E1O_09610), as in step 7 of reaction sequence 1.
(4) 4-Amino-5-hydroxymethyl-2-methylpyrimidine diphosphate + 4-Methyl-5-(2-phosphooxyethyl)thiazole => Thiamin monophosphate. 4-Amino-5-hydroxymethyl-2-methylpyrimidine diphosphate + 4-Methyl-5-(2-phosphooxyethyl)thiazole <=> Diphosphate + Thiamin monophosphate (R03223, EC 2.5.1.3). Catalysed by hydroxymethylpyrimidine kinase / phosphomethylpyrimidine kinase / thiamine-phosphate diphosphorylase: E1O_09610.

## Further reactions
* Glycine => Iminoglycine. Glycine + Oxygen <=> Iminoglycine + Hydrogen peroxide (R07463, EC 1.4.3.19). Catalysed by glycine oxidase: E1O_13130.
* Thiamin monophosphate => Thiamine. Thiamin monophosphate + H2O <=> Thiamine + Orthophosphate (R02135, EC 3.1.3.100). Catalysed by ribosome biogenesis GTPase / thiamine phosphate phosphatase: E1O_06230.
* Thiamin diphosphate => Thiamin monophosphate. Thiamin diphosphate + H2O <=> Thiamin monophosphate + Orthophosphate (R00615, EC 3.6.1.-). Catalysed by ribosome biogenesis GTPase / thiamine phosphate phosphatase: E1O_06230.
* Thiamin diphosphate => Thiamin triphosphate. Thiamin diphosphate + ADP <=> Thiamin triphosphate + AMP (R11319, EC 2.7.4.3). Catalysed by adenylate kinase: E1O_14720.
* D-Glyceraldehyde 3-phosphate + Pyruvate => 1-Deoxy-D-xylulose 5-phosphate. Pyruvate + D-Glyceraldehyde 3-phosphate <=> 1-Deoxy-D-xylulose 5-phosphate + CO2 (R05636, EC 2.2.1.7). Catalysed by 1-deoxy-D-xylulose-5-phosphate synthase: E1O_04760.
* [Enzyme]-cysteine + L-Cysteine => [Enzyme]-S-sulfanylcysteine. [Enzyme]-cysteine + L-Cysteine <=> [Enzyme]-S-sulfanylcysteine + L-Alanine (R07460, EC 2.8.1.7). Catalysed by cysteine desulfurase: E1O_10600, E1O_13570.

## Compounds on the reference map, across all species
NAD+; Pyridoxal phosphate; Pyruvate; Glycine; Thiamin diphosphate; L-Tyrosine; L-Cysteine; D-Glyceraldehyde 3-phosphate; Thiamine; Thiamin monophosphate; 4-Amino-5-hydroxymethyl-2-methylpyrimidine; Thiamine acetic acid; Thiamin triphosphate; Aminoimidazole ribotide; 5-(2-Hydroxyethyl)-4-methylthiazole; 4-Methyl-5-(2-phosphooxyethyl)thiazole; 4-Amino-2-methyl-5-(phosphooxymethyl)pyrimidine; 4-Amino-5-hydroxymethyl-2-methylpyrimidine diphosphate; Thiamine aldehyde; 1-Deoxy-D-xylulose 5-phosphate; Iminoglycine; Sulfur-carrier protein; [Enzyme]-cysteine; [Enzyme]-S-sulfanylcysteine; Adenylyl-[sulfur-carrier protein]; Thiocarboxy-[sulfur-carrier protein]; N-Formyl-4-amino-5-aminomethyl-2-methylpyrimidine; 2-[(2R,5Z)-2-Carboxy-4-methylthiazol-5(2H)-ylidene]ethyl phosphate; 2-(2-Carboxy-4-methylthiazol-5-yl)ethyl phosphate; 4-Amino-5-aminomethyl-2-methylpyrimidine; ADP-5-ethyl-4-methylthiazole-2-carboxylate

The pathway described above: Thiamine metabolism - Burkholderiales bacterium GJ-E10
KEGG pathway bbag00730
Class: Metabolism > Metabolism of cofactors and vitamins

## Related pathways
* Glycolysis / Gluconeogenesis; Purine metabolism; Glycine, serine and threonine metabolism; Cysteine and methionine metabolism; Phenylalanine, tyrosine and tryptophan biosynthesis; Vitamin B6 metabolism
